Others in Aeromonas hydrophila 14
Subsystem of AGORA2 Aeromonas hydrophila 14, a genome-scale metabolic model of Aeromonas hydrophila 14, version 2.01. It holds 4 reactions and 4 genes.

1. Choline-TMA lyase (CHOLTMAL), EC 4.3.99.4
   Choline => Acetaldehyde + trimethylamine  (cytosol)

2. NADPH protein-disulfide oxidoreductase (PRODTHLOX)
   Nicotinamide adenine dinucleotide phosphate + Protein dithiol <=> proton + Nicotinamide adenine dinucleotide phosphate - reduced + Protein disulfide  (cytosol)
   Genes: IC34_RS20585
   MetaNetX MNXR7442

3. triphosphoribosyl-dephospho-CoA synthase (TPRDPCOAS)
   ATP + Dephospho-CoA + proton <=> Adenine + 2-(5-triphosphoribosyl)-3-dephospho-CoA  (cytosol)
   Genes: WP_005302745.1 or IC34_RS04100

4. Peptide-methionine thioredoxin-disulfide S-oxidoreductase (TRDOXOX)
   Water + Peptide-L-methionine + Oxidized thioredoxin <=> Peptide-L-methionine (R)-S-oxide + Reduced thioredoxin  (cytosol)
   Genes: IC34_RS10340
   MetaNetX MNXR85179

Genes: IC34_RS20585, WP_005302745.1, IC34_RS04100, IC34_RS10340